Arginine and proline metabolism in Rikenella microfusus (metagenomic species pangenome msp_0711c)
Subsystem of Gut microbiome atlas model msp_0711c, a genome-scale metabolic model of Rikenella microfusus (metagenomic species pangenome msp_0711c). It holds 14 reactions.
The model file names no subsystems; reactions are grouped by the subsystem or pathway that their identifiers have in BiGG, VMH, KEGG or MetaCyc, so a group may be only a fragment of its pathway.

- H2O + L-Arginine -> Ornithine + Urea in the cytosol. L-Arginine amidinohydrolase (EC 3.5.3.1), no gene assigned.
- L-Arginine + H+ -> CO2 + Agmatine in the cytosol. L-Arginine carboxy-lyase (EC 4.1.1.19), no gene assigned.
- H2O + Agmatine -> Urea + Putrescine in the cytosol. Agmatine amidinohydrolase (EC 3.5.3.11), no gene assigned.
- 2-Oxoglutarate + Putrescine <-> L-Glutamate + 4-Aminobutanal in the cytosol. putrescine:2-oxoglutarate aminotransferase (EC 2.6.1.29, 2.6.1.82), no gene assigned.
- ATP + L-Glutamate + H+ <-> ADP + L-Glutamyl 5-phosphate in the cytosol. ATP:L-glutamate 5-phosphotransferase (EC 2.7.2.11), no gene assigned.
- NADP + Phosphate + L-Glutamate5-semialdehyde <-> NADPH + L-Glutamyl 5-phosphate in the cytosol. L-Glutamate-5-semialdehyde:NADP+ 5-oxidoreductase (phosphorylationg) (EC 1.2.1.41), no gene assigned.
- 2-Oxoglutarate + N-Acetylornithine <-> L-Glutamate + 2-Acetamido-5-oxopentanoate in the cytosol. N2-Acetyl-L-ornithine:2-oxoglutarate aminotransferase (EC 2.6.1.11), no gene assigned.
- NADP + Phosphate + 2-Acetamido-5-oxopentanoate <-> NADPH + n-acetylglutamyl-phosphate in the cytosol. N-Acetyl-L-glutamate-5-semialdehyde:NADP+ 5-oxidoreductase (EC 1.2.1.38), no gene assigned.
- ATP + H+ + N-Acetyl-L-glutamate <-> ADP + n-acetylglutamyl-phosphate in the cytosol. ATP:N-acetyl-L-glutamate 5-phosphotransferase (EC 2.7.2.8), no gene assigned.
- H2O + NADP + 4-Aminobutanal -> NADPH + 2 H+ + GABA in the cytosol. 4-Aminobutyraldehyde:NAD+ oxidoreductase (EC 1.2.1.3), no gene assigned.
- H2O + Homocarnosine <-> L-Histidine + GABA in the cytosol. alpha-Aminobutyryl histidine hydrolase (EC 3.4.13.3), no gene assigned.
- H2O + NAD + 4-Aminobutanal -> NADH + 2 H+ + GABA in the cytosol. 4-aminobutanal:NAD+ 1-oxidoreductase (EC 1.2.1.19, 1.2.1.3), no gene assigned.
- H2O + N-Acetylornithine -> Acetate + Ornithine in the cytosol. N2-Acetyl-L-ornithine amidohydrolase (EC 3.5.1.14, 3.5.1.16), no gene assigned.
- H2O + NAD + N4-Acetylaminobutanal -> NADH + 2 H+ + 4-Acetamidobutanoate in the cytosol. N4-Acetylaminobutanal:NAD+ oxidoreductase (EC 1.2.1.3), no gene assigned.